One subsystem of AGORA2 Parascardovia denticolens DSM 10105 JCM 12538, a genome-scale metabolic model of Parascardovia denticolens DSM 10105 JCM 12538, version 2.01: 9 reactions and 6 genes.
Reactions are grouped by the subsystem they have in other AGORA2 strains.

1. NAD Kinase, EC 2.7.1.23
   ATP + NAD+ => ADP + H+ + NADP+  (cytoplasm)
   Genes: PSDT_RS02670

2. NAD kinase (dTTP), EC 2.7.1.23
   dTTP + NAD+ => dTDP + H+ + NADP+  (cytoplasm)
   Genes: PSDT_RS02670

3. nicotinamidase, EC 3.5.1.19
   H2O + Nicotinamide => Nicotinate + Ammonium  (cytoplasm)
   Genes: PSDT_RS03815

4. NAPRTase, EC 2.4.2.11
   H+ + Nicotinate + 5-Phospho-alpha-D-ribose 1-diphosphate => Nicotinate D-ribonucleotide + Diphosphate  (cytoplasm)
   Genes: PSDT_RS01415

5. Nicotinate-Nucleotide Adenylyltransferase, EC 2.7.7.1, 2.7.7.18
   ATP + H+ + Nicotinate D-ribonucleotide => Deamino-NAD+ + Diphosphate  (cytoplasm)
   Genes: PSDT_RS02685

6. NAD synthase (nh3), EC 6.3.1.5, 6.3.5.1
   ATP + Deamino-NAD+ + Ammonium => AMP + H+ + NAD+ + Diphosphate  (cytoplasm)
   Genes: PSDT_RS03860

7. NAD Synthase (Glutamine-Hydrolysing), EC 6.3.5.1
   ATP + Deamino-NAD+ + L-glutamine + H2O => AMP + L-glutamate + H+ + NAD+ + Diphosphate  (cytoplasm)
   Genes: PSDT_RS03860

8. Nicotinate-nucleotide dimethylbenzimidazole phosphoribosyltransferase, EC 2.4.2.21
   5,6-Dimethylbenzimidazole + Nicotinate D-ribonucleotide => N1-(5-Phospho-alpha-D-ribosyl)-5,6-dimethylbenzimidazole + H+ + Nicotinate  (cytoplasm)

9. NADH peroxidase
   Hydrogen peroxide + H+ + NADH => 2 H2O + NAD+  (cytoplasm)
   Genes: PSDT_RS04540

Genes: PSDT_RS02670, PSDT_RS03860, PSDT_RS01415, PSDT_RS03815, PSDT_RS02685, PSDT_RS04540

Subsystem: NAD metabolism